One subsystem of AGORA2 Lactobacillus brevis DSM 20054, a genome-scale metabolic model of Lactobacillus brevis DSM 20054, version 2.01: 11 reactions and 12 genes.
Reactions are grouped by the subsystem they have in other AGORA2 strains.

- cellobiose + H2O -> 2 D-glucose in the cytoplasm. 1,4-beta-D-Glucan glucohydrolase (EC 3.2.1.21), encoded by FC61_RS05380 or FC61_RS08795.
- Maltose + phosphate <-> beta D-Glucose 1-phosphate + D-glucose in the cytoplasm. Maltose phosphorylase (EC 2.4.1.8), encoded by FC61_RS09410 or FC61_RS07135.
- phosphate + Trehalose <-> beta D-Glucose 1-phosphate + D-glucose in the cytoplasm. alpha,alpha-Trehalose:orthophosphate beta-D-glucosyltransferase (EC 2.4.1.64), encoded by (FC61_RS07135 or FC61_RS09410) and FC61_RS07135.
- Dextrin + 5 H2O -> 6 D-glucose in the cytoplasm. Maltodextrin glucosidase (dextrin) (EC 3.2.1.20), encoded by FC61_RS07095.
- H2O + Isomaltose, Brachiose -> 2 D-glucose in the cytoplasm. Isomaltose 6-alpha-D-glucanohydrolase (EC 3.2.1.10), encoded by FC61_RS07095.
- H2O + Maltose -> 2 D-glucose in the cytoplasm. Alpha-Glucosidase (EC 3.2.1.20), encoded by FC61_RS10570 or FC61_RS08280.
- H2O + Maltose 6-phosphate -> D-Glucose 6-phosphate + D-glucose in the cytoplasm. maltose-6-phosphate hydrolase (EC 3.2.1.122), no gene assigned.
- phosphate + alpha,alpha-Trehalose 6-phosphate <-> D-Glucose 1-phosphate + D-Glucose 6-phosphate in the cytoplasm. trehalose 6-phosphate:phosphate b-D-glucosyltransferase (EC 2.4.1.216), encoded by FC61_RS00520.
- Acetyl-CoA + Maltose <-> Acetyl-maltose + CoA in the cytoplasm. maltose O-acetyltransferase (EC 2.3.1.79), encoded by FC61_RS04320 or FC61_RS08940 or FC61_RS05235 or FC61_RS04290.
- H2O + Maltotetraose -> D-glucose + maltotriose in the cytoplasm. Maltodextrin glucosidase (maltotetraose) (EC 3.2.1.1), encoded by FC61_RS07095.
- H2O + maltoheptaose -> D-glucose + Maltohexaose in the cytoplasm. Maltodextrin glucosidase (maltoheptaose) (EC 3.2.1.1), encoded by FC61_RS07095.

Subsystem: Starch and sucrose metabolism